A KEGG organism pathway
Organism: Actinoallomurus sp. NBC_01490 (Prokaryotes > Bacteria > Actinomycetota > Actinoallomurus)
Projected from a reference pathway through KEGG orthologs, so not all of it need apply to this organism.

## Reaction sequence 1 (genes listed for only part of it)
1. trans-Cinnamate => cis-3-(3-Carboxyethenyl)-3,5-cyclohexadiene-1,2-diol. trans-Cinnamate + Oxygen + NADH + H+ <=> cis-3-(3-Carboxyethenyl)-3,5-cyclohexadiene-1,2-diol + NAD+ (R06783, EC 1.14.12.19). Catalysed by 3-phenylpropionate/trans-cinnamate dioxygenase ferredoxin reductase component: OG417_18705, OG417_19725, OG417_26310; 3-phenylpropionate/trans-cinnamate dioxygenase ferredoxin component: OG417_23315, OG417_27540.
2. cis-3-(3-Carboxyethenyl)-3,5-cyclohexadiene-1,2-diol => trans-2,3-Dihydroxycinnamate. Reaction R06785. No gene is listed for this step.
3. From the substrate of step 1: trans-Cinnamate => trans-3-Hydroxycinnamate. Reaction R06781. No gene is listed for this step.
4. trans-3-Hydroxycinnamate => trans-2,3-Dihydroxycinnamate. trans-3-Hydroxycinnamate + Oxygen + NADH + H+ <=> trans-2,3-Dihydroxycinnamate + H2O + NAD+ (R06787, EC 1.14.13.127). Catalysed by 3-(3-hydroxy-phenyl)propionate hydroxylase: OG417_12770, OG417_12780.
5. trans-2,3-Dihydroxycinnamate => 2-Hydroxy-6-ketononatrienedioate. trans-2,3-Dihydroxycinnamate + Oxygen <=> 2-Hydroxy-6-ketononatrienedioate (R06788, EC 1.13.11.16). Catalysed by 2,3-dihydroxyphenylpropionate 1,2-dioxygenase: OG417_12805.
6. 2-Hydroxy-6-ketononatrienedioate => 2-Hydroxy-2,4-pentadienoate. 2-Hydroxy-6-ketononatrienedioate + H2O <=> 2-Hydroxy-2,4-pentadienoate + Fumarate (R06789, EC 3.7.1.14). Catalysed by 2-hydroxy-6-oxonona-2,4-dienedioate hydrolase: OG417_12800.
7. 2-Hydroxy-2,4-pentadienoate => 4-Hydroxy-2-oxopentanoate. 2-Hydroxy-2,4-pentadienoate + H2O <=> 4-Hydroxy-2-oxopentanoate (R02601, EC 4.2.1.80). Catalysed by 2-keto-4-pentenoate hydratase: OG417_12795, OG417_15815, OG417_34535, OG417_40385, OG417_51220.
8. 4-Hydroxy-2-oxopentanoate => Acetaldehyde. Acetaldehyde + Pyruvate <=> 4-Hydroxy-2-oxopentanoate (R00750, EC 4.1.3.39). Catalysed by 4-hydroxy 2-oxovalerate aldolase: dmpG (OG417_34530), dmpG (OG417_40170), dmpG (OG417_51230).
9. Acetaldehyde => Acetyl-CoA. Acetaldehyde + CoA + NAD+ <=> Acetyl-CoA + NADH + H+ (R00228, EC 1.2.1.10). Catalysed by acetaldehyde dehydrogenase: OG417_34525, OG417_40165, OG417_51225.

## Reaction sequence 2 (genes listed for only part of it)
1. Catechol => cis,cis-Muconate. Reaction R00817. No gene is listed for this step.
2. cis,cis-Muconate => (S)-5-Oxo-2,5-dihydrofuran-2-acetate. Reaction R06989. No gene is listed for this step.
3. (S)-5-Oxo-2,5-dihydrofuran-2-acetate <=> 2-Oxo-2,3-dihydrofuran-5-acetate (R06990, EC 5.3.3.4). Catalysed by muconolactone D-isomerase: OG417_39705.
4. 2-Oxo-2,3-dihydrofuran-5-acetate => 3-Oxoadipate. 2-Oxo-2,3-dihydrofuran-5-acetate + H2O <=> 3-Oxoadipate (R02991, EC 3.1.1.24). Catalysed by 3-oxoadipate enol-lactonase: OG417_04275, OG417_37255; 3-oxoadipate enol-lactonase / 4-carboxymuconolactone decarboxylase: pcaD (OG417_36150).

## Further reactions
2-Hydroxymuconate <=> gamma-Oxalocrotonate (R03966, EC 5.3.2.6). Catalysed by 4-oxalocrotonate tautomerase: OG417_15590.
2-Hydroxy-5-methyl-cis,cis-muconate <=> 2-Oxo-5-methyl-cis-muconate (R05389, EC 5.3.2.6). Catalysed by 4-oxalocrotonate tautomerase: OG417_15590.
2-Hydroxycyclohexane-1-carbonyl-CoA => 2-Oxocyclohexane-1-carbonyl-CoA. 2-Hydroxycyclohexane-1-carbonyl-CoA + NAD+ <=> 2-Oxocyclohexane-1-carbonyl-CoA + NADH + H+ (R05582, EC 1.1.1.-). Catalysed by 2-hydroxycyclohexanecarboxyl-CoA dehydrogenase: OG417_38435.
Phthalate => cis-4,5-Dihydroxycyclohexa-1(6),2-diene-1,2-dicarboxylate. Phthalate + Oxygen + NADH + H+ <=> cis-4,5-Dihydroxycyclohexa-1(6),2-diene-1,2-dicarboxylate + NAD+ (R03630, EC 1.14.12.7). Catalysed by phthalate 4,5-dioxygenase: OG417_26300.
Succinate + 2-Hydroxy-2,4-pentadienoate => 2-Hydroxy-6-oxonona-2,4-diene-1,9-dioate. 2-Hydroxy-2,4-pentadienoate + Succinate <=> 2-Hydroxy-6-oxonona-2,4-diene-1,9-dioate + H2O (R02603, EC 3.7.1.14). Catalysed by 2-hydroxy-6-oxonona-2,4-dienedioate hydrolase: OG417_12800.
3,4-Dihydroxybenzoate => 3-Carboxy-cis,cis-muconate. 3,4-Dihydroxybenzoate + Oxygen <=> 3-Carboxy-cis,cis-muconate (R01631, EC 1.13.11.3). Catalysed by protocatechuate 3,4-dioxygenase, alpha subunit: pcaG (OG417_36160); protocatechuate 3,4-dioxygenase, beta subunit: pcaH (OG417_36165).
3-Carboxy-cis,cis-muconate => 2-Carboxy-2,5-dihydro-5-oxofuran-2-acetate. 2-Carboxy-2,5-dihydro-5-oxofuran-2-acetate <=> 3-Carboxy-cis,cis-muconate (R03307, EC 5.5.1.2). Catalysed by 3-carboxy-cis,cis-muconate cycloisomerase: OG417_25800, pcaB (OG417_36155).
2-Carboxy-2,5-dihydro-5-oxofuran-2-acetate => 2-Oxo-2,3-dihydrofuran-5-acetate. 2-Carboxy-2,5-dihydro-5-oxofuran-2-acetate <=> 2-Oxo-2,3-dihydrofuran-5-acetate + CO2 (R03470, EC 4.1.1.44). Catalysed by 4-carboxymuconolactone decarboxylase: OG417_27375, OG417_31970, pcaC (OG417_36145), OG417_48720; 3-oxoadipate enol-lactonase / 4-carboxymuconolactone decarboxylase: pcaD.
4-Hydroxybenzoate => 3,4-Dihydroxybenzoate. 4-Hydroxybenzoate + Oxygen + NADPH + H+ <=> 3,4-Dihydroxybenzoate + NADP+ + H2O (R01298, EC 1.14.13.2). Catalysed by p-hydroxybenzoate 3-monooxygenase: OG417_15205, OG417_33385.
Phenol => 4-Hydroxybenzoate. 4-Hydroxybenzoate <=> Phenol + CO2 (R01238, EC 4.1.1.61). Catalysed by vanillate/4-hydroxybenzoate decarboxylase subunit C: OG417_53595; flavin prenyltransferase: OG417_51860, OG417_53590; vanillate/4-hydroxybenzoate decarboxylase subunit D: OG417_51850, OG417_53600.
epsilon-Caprolactone => 6-Hydroxyhexanoic acid. epsilon-Caprolactone + H2O <=> 6-Hydroxyhexanoic acid (R03751, EC 3.1.1.17, 3.1.1.83). Catalysed by gluconolactonase: OG417_21795; epsilon-lactone hydrolase: OG417_03105.
Adipate semialdehyde => Adipate. Adipate semialdehyde + NADP+ + H2O <=> Adipate + NADPH + H+ (R05099, EC 1.2.1.4). Catalysed by NADP-dependent aldehyde dehydrogenase: OG417_24665, OG417_28700.
3,4-Dihydroxy-9,10-secoandrosta-1,3,5(10)-triene-9,17-dione => 3-Hydroxy-5,9,17-trioxo-4,5:9,10-disecoandrosta-1(10),2-dien-4-oate. 3,4-Dihydroxy-9,10-secoandrosta-1,3,5(10)-triene-9,17-dione + Oxygen <=> 3-Hydroxy-5,9,17-trioxo-4,5:9,10-disecoandrosta-1(10),2-dien-4-oate (R04597, EC 1.13.11.25). Catalysed by 3,4-dihydroxy-9,10-secoandrosta-1,3,5(10)-triene-9,17-dione 4,5-dioxygenase: OG417_40260.
3-Hydroxy-5,9,17-trioxo-4,5:9,10-disecoandrosta-1(10),2-dien-4-oate => 3-[(3aS,4S,7aS)-7a-Methyl-1,5-dioxo-octahydro-1H-inden-4-yl]propanoate. 3-Hydroxy-5,9,17-trioxo-4,5:9,10-disecoandrosta-1(10),2-dien-4-oate + H2O <=> 3-[(3aS,4S,7aS)-7a-Methyl-1,5-dioxo-octahydro-1H-inden-4-yl]propanoate + (2Z,4Z)-2-Hydroxyhexa-2,4-dienoate (R09883, EC 3.7.1.17). Catalysed by 4,5:9,10-diseco-3-hydroxy-5,9,17-trioxoandrosta-1(10),2-diene-4-oate hydrolase: OG417_51275.
2-Hydroxy-6-oxo-octa-2,4-dienoate => Propanoate + 2-Hydroxy-2,4-pentadienoate. 2-Hydroxy-6-oxo-octa-2,4-dienoate + H2O <=> 2-Hydroxy-2,4-pentadienoate + Propanoate (R05366, EC 3.7.1.-). Catalysed by 2-hydroxy-6-oxo-octa-2,4-dienoate hydrolase: OG417_51255.
Phenanthrene-3,4-diol => 2-Hydroxy-2H-benzo[h]chromene-2-carboxylate. Phenanthrene-3,4-diol + Oxygen <=> 2-Hydroxy-2H-benzo[h]chromene-2-carboxylate (R05650, EC 1.13.11.-). Catalysed by extradiol dioxygenase: OG417_51270.
(4R,7R)-4-Isopropenyl-7-methyl-2-oxo-oxepanone => (3R)-6-Hydroxy-3-isopropenyl-heptanoate. (4R,7R)-4-Isopropenyl-7-methyl-2-oxo-oxepanone + H2O <=> (3R)-6-Hydroxy-3-isopropenyl-heptanoate (R06390, EC 3.1.1.83). Catalysed by epsilon-lactone hydrolase: OG417_03105.
3-(3-Hydroxyphenyl)propanoic acid => 3-(2,3-Dihydroxyphenyl)propanoate. 3-(3-Hydroxyphenyl)propanoic acid + Oxygen + NADH + H+ <=> 3-(2,3-Dihydroxyphenyl)propanoate + H2O + NAD+ (R06786, EC 1.14.13.127). Catalysed by 3-(3-hydroxy-phenyl)propionate hydroxylase: OG417_12770, OG417_12780.
3-(2,3-Dihydroxyphenyl)propanoate => 2-Hydroxy-6-oxonona-2,4-diene-1,9-dioate. 3-(2,3-Dihydroxyphenyl)propanoate + Oxygen <=> 2-Hydroxy-6-oxonona-2,4-diene-1,9-dioate (R04376, EC 1.13.11.16). Catalysed by 2,3-dihydroxyphenylpropionate 1,2-dioxygenase: OG417_12805.
Phenylpropanoate => cis-3-(Carboxy-ethyl)-3,5-cyclo-hexadiene-1,2-diol. Phenylpropanoate + Oxygen + NADH + H+ <=> cis-3-(Carboxy-ethyl)-3,5-cyclo-hexadiene-1,2-diol + NAD+ (R06782, EC 1.14.12.19). Catalysed by 3-phenylpropionate/trans-cinnamate dioxygenase ferredoxin reductase component: OG417_18705, OG417_19725, OG417_26310; 3-phenylpropionate/trans-cinnamate dioxygenase ferredoxin component: OG417_23315, OG417_27540.
1-Hydroxymethylnaphthalene => 1-Naphthaldehyde. 1-Hydroxymethylnaphthalene + NAD+ <=> 1-Naphthaldehyde + NADH + H+ (R06917, EC 1.1.1.1). Catalysed by S-(hydroxymethyl)glutathione dehydrogenase / alcohol dehydrogenase: OG417_14935; alcohol dehydrogenase, propanol-preferring: OG417_08360, OG417_29935, OG417_46065.
(2-Naphthyl)methanol => 2-Naphthaldehyde. (2-Naphthyl)methanol + NAD+ <=> 2-Naphthaldehyde + NADH + H+ (R06927, EC 1.1.1.1). Catalysed by S-(hydroxymethyl)glutathione dehydrogenase / alcohol dehydrogenase: OG417_14935; alcohol dehydrogenase, propanol-preferring: OG417_08360, OG417_29935, OG417_46065.

Name of this pathway: Degradation of aromatic compounds - Actinoallomurus sp. NBC_01490
KEGG pathway actq01220
Class: Pathway map

Microorganisms are known to be capable of degrading diverse chemical substances including man-made chemicals in the environment that are mostly aromatic compounds. This diagram illustrates combination patterns of reaction modules for biodegradation of aromatic compounds, consisting of three main types of ring dihydroxylation modules, followed by meta- or ortho-cleavage modules, together with an optional preprocessing module for converting methyl group to carboxyl group on the aromatic ring.

## Modules complete in this genome
Trans-cinnamate degradation, trans-cinnamate => acetyl-CoA (M00545)
